One subsystem of acIII-FNE-F8_SEED_model (celawson87/reverseEcology), a genome-scale metabolic model of an organism or community that the file does not name: 6 reactions and 6 genes.
The model file names no subsystems; reactions are grouped by the subsystem or pathway that their identifiers have in BiGG, VMH, KEGG or MetaCyc, so a group may be only a fragment of its pathway.

1. myo-Inositol 4-phosphate phosphahydrolase, EC 3.1.3.25
   H2O + Inositol 4-phosphate -> L-Inositol + H+ + Phosphate  (cytosol_0)
   Genes: acIII-FNE-F8_CDS_3345

2. 2,4,6/3,5-Pentahydroxycyclohexanone hydro-lyase, EC 4.2.1.44
   2-Inosose -> H2O + DKDI  (cytosol_0)
   Genes: acIII-FNE-F8_CDS_4219 or acIII-FNE-F8_CDS_3546

3. rxn12147, EC 3.7.1.-, 3.7.1.22
   H2O + DKDI -> 5-Deoxy glucuronic acid + H+  (cytosol_0)
   Genes: acIII-FNE-F8_CDS_3547

4. rxn12146, EC 5.3.1.-
   5-Deoxy glucuronic acid <-> DKH  (cytosol_0)
   Genes: acIII-FNE-F8_CDS_3548

5. myo-Inositol 1-phosphate phosphahydrolase, EC 3.1.3.25
   Inositol 1-phosphate + H2O -> L-Inositol + H+ + Phosphate  (cytosol_0)
   Genes: acIII-FNE-F8_CDS_3345

6. 5-Dehydro-2-deoxy-D-glyconate-6-phosphate, EC 4.1.2.13
   DKHP <-> 3-Oxopropanoate + Glycerone-phosphate  (cytosol_0)
   Genes: acIII-FNE-F8_CDS_3549

Subsystem: Inositol phosphate metabolism